One subsystem of Microcystis_aeruginosa_PCC_9808_net_KBase_model (jackmeersman/ComputationalBiologyResearch), a genome-scale metabolic model of Microcystis aeruginosa PCC 9808: 10 reactions and 3 genes.
The model file names no subsystems; reactions are grouped by the subsystem or pathway that their identifiers have in BiGG, VMH, KEGG or MetaCyc, so a group may be only a fragment of its pathway.

1. carotenoid beta end group lyase decyclizing, EC 5.5.1.-, 5.5.1.19
   Neurosporene <-> beta-Zeacarotene  (cytosol_0)
   Genes: kb|g.24955.CDS.3253

2. carotenoid beta end group lyase decyclizing, EC 5.5.1.19
   beta-Zeacarotene <-> 7,8-Dihydro-beta-carotene  (cytosol_0)
   Genes: kb|g.24955.CDS.3253

3. Geranylgeranyl diphosphate geranylgeranyl diphosphate geranylgeranyltransferase, EC 2.5.1.32, 2.5.1.99
   2 Geranylgeranyl diphosphate -> PPi + H+ + Prephytoene diphosphate  (cytosol_0)
   Genes: kb|g.24955.CDS.1180

4. prephytoene diphosphate geranylgeranyl diphosphate geranylgeranyltransferase, EC 2.5.1.32
   Prephytoene diphosphate -> PPi + H+ + 15-cis-Phytoene  (cytosol_0)
   Genes: kb|g.24955.CDS.1180

5. prephytoene diphosphate geranylgeranyl diphosphate geranylgeranyltransferase, EC 2.5.1.32
   Prephytoene diphosphate -> PPi + H+ + Phytoene  (cytosol_0)
   Genes: kb|g.24955.CDS.1180

6. carotenoid beta end group lyase decyclizing, EC 5.5.1.19
   Lycopene <-> gamma-Carotene  (cytosol_0)
   Genes: kb|g.24955.CDS.3253

7. carotenoid beta end group lyase decyclizing, EC 5.5.1.19
   gamma-Carotene <-> beta-Carotene  (cytosol_0)
   Genes: kb|g.24955.CDS.3253

8. carotenoid beta end group lyase decyclizing, EC 5.5.1.-, 5.5.1.19
   delta-Carotene <-> alpha-Carotene  (cytosol_0)
   Genes: kb|g.24955.CDS.3253

9. violaxanthin-neoxanthin isomerase (epoxide-opening), EC 5.3.99.9
   Violaxanthin <-> Neoxanthin  (cytosol_0)
   Genes: kb|g.24955.CDS.2779

10. violaxanthin neoxanthin isomerase epoxide opening, EC 5.3.99.9
   9'-cis-Neoxanthin <-> 9-cis-Violaxanthin  (cytosol_0)
   Genes: kb|g.24955.CDS.2779

Subsystem: Carotenoid biosynthesis